ecHuman-GEM-isozyme (HanhanXioyoge/ECOMAP): Reactions with no subsystem (part 2 of 94)
Organism: Homo sapiens
22044 reactions and 1890 genes.

170. (reversible), EC 6.2.1.2
   ATP + CoA + decanoic acid -> AMP + decanoyl-CoA + PPi  (cytosol)
   Genes: ACSM1

171. MAR00180_EXP_4, EC 6.2.1.2
   AMP + decanoyl-CoA + PPi -> ATP + CoA + decanoic acid  (cytosol)
   Genes: ACSM5

172. (reversible), EC 6.2.1.2
   ATP + CoA + decanoic acid -> AMP + decanoyl-CoA + PPi  (cytosol)
   Genes: ACSM5

173. MAR00180_EXP_5, EC 6.2.1.2
   AMP + decanoyl-CoA + PPi -> ATP + CoA + decanoic acid  (cytosol)
   Genes: ACSM2A

174. (reversible), EC 6.2.1.2
   ATP + CoA + decanoic acid -> AMP + decanoyl-CoA + PPi  (cytosol)
   Genes: ACSM2A

175. MAR00180_EXP_6, EC 6.2.1.2
   AMP + decanoyl-CoA + PPi -> ATP + CoA + decanoic acid  (cytosol)
   Genes: ACSM4

176. (reversible), EC 6.2.1.2
   ATP + CoA + decanoic acid -> AMP + decanoyl-CoA + PPi  (cytosol)
   Genes: ACSM4

177. Fatty-Acyl Coenzyme A Synthase (N-C12:0CoA), EC 2.3.1.86
   decanoyl-CoA + 3 H+ + malonyl-CoA + 2 NADPH -> CO2 + CoA + H2O + lauroyl-CoA + 2 NADP+  (cytosol)

178. MAR00188_EXP_1, EC 6.2.1.3
   AMP + lauroyl-CoA + PPi -> ATP + CoA + lauric acid  (cytosol)
   Genes: ACSL4

179. (reversible), EC 6.2.1.3
   ATP + CoA + lauric acid -> AMP + lauroyl-CoA + PPi  (cytosol)
   Genes: ACSL4

180. MAR00188_EXP_2, EC 6.2.1.3
   AMP + lauroyl-CoA + PPi -> ATP + CoA + lauric acid  (cytosol)
   Genes: ACSBG1

181. (reversible), EC 6.2.1.3
   ATP + CoA + lauric acid -> AMP + lauroyl-CoA + PPi  (cytosol)
   Genes: ACSBG1

182. MAR00188_EXP_3, EC 6.2.1.3
   AMP + lauroyl-CoA + PPi -> ATP + CoA + lauric acid  (cytosol)
   Genes: ACSL3

183. (reversible), EC 6.2.1.3
   ATP + CoA + lauric acid -> AMP + lauroyl-CoA + PPi  (cytosol)
   Genes: ACSL3

184. MAR00188_EXP_4, EC 6.2.1.3
   AMP + lauroyl-CoA + PPi -> ATP + CoA + lauric acid  (cytosol)
   Genes: ACSBG2

185. (reversible), EC 6.2.1.3
   ATP + CoA + lauric acid -> AMP + lauroyl-CoA + PPi  (cytosol)
   Genes: ACSBG2

186. MAR00188_EXP_5, EC 6.2.1.3
   AMP + lauroyl-CoA + PPi -> ATP + CoA + lauric acid  (cytosol)
   Genes: SLC27A2

187. (reversible), EC 6.2.1.3
   ATP + CoA + lauric acid -> AMP + lauroyl-CoA + PPi  (cytosol)
   Genes: SLC27A2

188. MAR00188_EXP_6, EC 6.2.1.3
   AMP + lauroyl-CoA + PPi -> ATP + CoA + lauric acid  (cytosol)
   Genes: ACSL1

189. (reversible), EC 6.2.1.3
   ATP + CoA + lauric acid -> AMP + lauroyl-CoA + PPi  (cytosol)
   Genes: ACSL1

190. MAR00188_EXP_7, EC 6.2.1.3
   AMP + lauroyl-CoA + PPi -> ATP + CoA + lauric acid  (cytosol)
   Genes: ACSL6

191. (reversible), EC 6.2.1.3
   ATP + CoA + lauric acid -> AMP + lauroyl-CoA + PPi  (cytosol)
   Genes: ACSL6

192. MAR00188_EXP_8, EC 6.2.1.3
   AMP + lauroyl-CoA + PPi -> ATP + CoA + lauric acid  (cytosol)
   Genes: ACSL5

193. (reversible), EC 6.2.1.3
   ATP + CoA + lauric acid -> AMP + lauroyl-CoA + PPi  (cytosol)
   Genes: ACSL5

194. MAR00189_EXP_1, EC 3.1.2.2
   H2O + lauroyl-CoA -> CoA + H+ + lauric acid  (cytosol)
   Genes: ACOT7

195. MAR08036_EXP_1, EC 1.14.15.3
   H+ + lauric acid + NADPH + O2 -> 12-hydroxydodecanoic acid + H2O + NADP+  (cytosol)
   Genes: CYP4A22

196. MAR08036_EXP_2, EC 1.14.15.3
   H+ + lauric acid + NADPH + O2 -> 12-hydroxydodecanoic acid + H2O + NADP+  (cytosol)
   Genes: CYP4A11

197. Fatty acid pool formation and breakdown (reversible)
   0.0004 (10Z)-heptadecenoic acid + 0.0004 (11Z,14Z)-eicosadienoic acid + 0.0004 (11Z,14Z,17Z)-eicosatrienoic acid + 0.0004 (13Z)-eicosenoic acid + 0.0004 (13Z)-octadecenoic acid + 0.0004 (13Z,16Z)-docosadienoic acid + 0.0038 (4Z,7Z,10Z,13Z,16Z)-DPA + 0.0004 (6Z,9Z)-octadecadienoic acid + 0.0004 (6Z,9Z,12Z,15Z,18Z)-TPA + 0.0004 (6Z,9Z,12Z,15Z,18Z,21Z)-THA + 0.0004 (7Z)-octadecenoic acid + 0.0004 (7Z)-tetradecenoic acid + 0.0004 (9E)-tetradecenoic acid + 0.0004 (9Z,12Z,15Z,18Z)-TTA + 0.0004 (9Z,12Z,15Z,18Z,21Z)-TPA + 0.0004 10,13,16,19-docosatetraenoic acid + 0.0004 10,13,16-docosatriynoic acid + 0.0004 12,15,18,21-tetracosatetraenoic acid + 0.0004 13,16,19-docosatrienoic acid + 0.0004 7-palmitoleic acid + 0.0004 8,11-eicosadienoic acid + 0.0004 9-eicosenoic acid + 0.0004 9-heptadecylenic acid + 0.0014 adrenic acid + 0.1083 arachidonate + 0.0004 behenic acid + 0.0004 cerotic acid + 0.0004 cis-cetoleic acid + 0.0004 cis-erucic acid + 0.0004 cis-gondoic acid + 0.025 cis-vaccenic acid + 0.0278 DHA + 0.0215 dihomo-gamma-linolenate + 0.0059 DPA + 0.0004 eicosanoate + 0.0004 elaidate + 0.0116 EPA + 0.0029 gamma-linolenate + 0.0004 heneicosanoic acid + 0.0004 lauric acid + 0.0004 lignocerate + 0.1915 linoleate + 0.0084 linolenate + 0.0004 margaric acid + 0.0004 mead acid + 0.0133 myristic acid + 0.0004 nervonic acid + 0.0004 nonadecylic acid + 0.1545 oleate + 0.0115 omega-3-arachidonic acid + 0.222 palmitate + 0.0219 palmitolate + 0.0004 pentadecylic acid + 0.0004 physeteric acid + 0.1498 stearate + 0.0025 stearidonic acid + 0.0004 tricosanoic acid + 0.0004 tridecylic acid + 0.0004 ximenic acid -> fatty acid pool  (cytosol)

198. N-acylsphingosine amidohydrolase (reversible), EC 3.5.1.23
   sphinganine + fatty acid pool -> dihydroceramide pool + H2O  (cytosol)
   Genes: ACER3

199. N-acylsphingosine amidohydrolase, EC 3.5.1.23
   dihydroceramide pool + H2O -> sphinganine + fatty acid pool  (cytosol)
   Genes: ACER3

200. ATP:sphinganine 1-phosphotransferase, EC 2.7.1.91
   ATP + sphinganine -> ADP + H+ + sphinganine-1-phosphate  (cytosol)
   Genes: SPHK2

201. 3-sn-phosphatidate phosphohydrolase, EC 3.1.3.4
   H2O + sphinganine-1-phosphate -> Pi + sphinganine  (cytosol)
   Genes: PLPP1

202. ATP:sphinganine 1-phosphotransferase, EC 2.7.1.91
   ATP + sphinganine -> ADP + H+ + sphinganine-1-phosphate  (cytosol)
   Genes: DBP

203. 3-sn-phosphatidate phosphohydrolase, EC 3.1.3.4
   H2O + sphinganine-1-phosphate -> Pi + sphinganine  (cytosol)
   Genes: LPIN2

204. ATP:sphinganine 1-phosphotransferase, EC 2.7.1.91
   ATP + sphinganine -> ADP + H+ + sphinganine-1-phosphate  (cytosol)
   Genes: SPHK1

205. 3-sn-phosphatidate phosphohydrolase, EC 3.1.3.4
   H2O + sphinganine-1-phosphate -> Pi + sphinganine  (cytosol)
   Genes: LPIN3

206. MAR00750_EXP_1, EC 2.3.1.24
   sphinganine + acyl-CoA pool -> CoA + dihydroceramide pool + H+  (cytosol)
   Genes: CERS4

207. N-acylsphingosine amidohydrolase, EC 3.5.1.23
   dihydroceramide pool + H2O -> sphinganine + fatty acid pool  (cytosol)
   Genes: ASAH1

208. MAR00750_EXP_2, EC 2.3.1.24
   sphinganine + acyl-CoA pool -> CoA + dihydroceramide pool + H+  (cytosol)
   Genes: CERS5

209. N-acylsphingosine amidohydrolase, EC 3.5.1.23
   dihydroceramide pool + H2O -> sphinganine + fatty acid pool  (cytosol)
   Genes: ACER1

210. MAR00750_EXP_3, EC 2.3.1.24
   sphinganine + acyl-CoA pool -> CoA + dihydroceramide pool + H+  (cytosol)
   Genes: CERS2

211. N-acylsphingosine amidohydrolase, EC 3.5.1.23
   dihydroceramide pool + H2O -> sphinganine + fatty acid pool  (cytosol)
   Genes: ACER2

212. MAR00750_EXP_4, EC 2.3.1.24
   sphinganine + acyl-CoA pool -> CoA + dihydroceramide pool + H+  (cytosol)
   Genes: CERS3

213. N-acylsphingosine amidohydrolase, EC 3.5.1.23
   dihydroceramide pool + H2O -> sphinganine + fatty acid pool  (cytosol)
   Genes: ASAH2

214. MAR00750_EXP_5, EC 2.3.1.24
   sphinganine + acyl-CoA pool -> CoA + dihydroceramide pool + H+  (cytosol)
   Genes: CERS6

215. MAR00754_EXP_1, EC 1.14.-.-
   dihydroceramide pool + H+ + NADPH + O2 -> ceramide pool + 2 H2O + NADP+  (cytosol)
   Genes: DEGS1

216. ceramide:phosphatidylcholine cholinephosphotransferase, EC 2.7.8.27
   ceramide pool + PC-LD pool -> 1,2-diacylglycerol-LD-PC pool + SM pool  (cytosol)
   Genes: SGMS2

217. 1,2-diacyl-sn-glycerol acylhydrolase, EC 3.1.1.3
   1,2-diacylglycerol-LD-PC pool + H2O -> 1-acylglycerol-LD-PC pool + H+ + fatty acid pool  (cytosol)
   Genes: PNPLA4

218. ATP:acylglycerol 3-phosphotransferase, EC 2.7.1.94
   1-acylglycerol-LD-PC pool + ATP -> ADP + H+ + 1-acylglycerol-3P pool  (cytosol)
   Genes: AGK

219. acyl-CoA:1-acyl-sn-glycerol-3-phosphate 2-O-acyltransferase, EC 2.3.1.51
   1-acylglycerol-3P pool + acyl-CoA pool -> CoA + phosphatidate-LD-PC pool  (cytosol)
   Genes: AGPAT4

220. 1,2-diacyl-sn-glycerol 3-phosphate phosphohydrolase, EC 3.1.3.4
   H2O + phosphatidate-LD-PC pool -> 1,2-diacylglycerol-LD-PC pool + Pi  (cytosol)
   Genes: PLPP3

221. 1,2-diacyl-sn-glycerol acylhydrolase, EC 3.1.1.3
   1,2-diacylglycerol-LD-PC pool + H2O -> 1-acylglycerol-LD-PC pool + H+ + fatty acid pool  (cytosol)
   Genes: PNLIP

222. 1-acylglycerol acylhydrolase, EC 3.1.1.23
   1-acylglycerol-LD-PC pool + H2O -> glycerol + H+ + fatty acid pool  (cytosol)
   Genes: MGLL

223. ATP:glycerol 3-phosphotransferase, EC 2.7.1.30
   ATP + glycerol -> ADP + H+ + sn-glycerol-3-phosphate  (cytosol)
   Genes: GK2

224. MAR00486_EXP_2, EC 2.3.1.15
   lauroyl-CoA + sn-glycerol-3-phosphate -> 1-acylglycerol-3P-laur + CoA  (cytosol)
   Genes: GPAT3

225. MAR00486_EXP_3, EC 2.3.1.15
   lauroyl-CoA + sn-glycerol-3-phosphate -> 1-acylglycerol-3P-laur + CoA  (cytosol)
   Genes: GPAT4

226. MAR00486_EXP_4, EC 2.3.1.15
   lauroyl-CoA + sn-glycerol-3-phosphate -> 1-acylglycerol-3P-laur + CoA  (cytosol)
   Genes: GPAT2

227. MAR00487_EXP_1, EC 2.3.1.15
   sn-glycerol-3-phosphate + tridecanoyl-CoA -> 1-acylglycerol-3P-tridec + CoA  (cytosol)
   Genes: GPAM

228. MAR00487_EXP_2, EC 2.3.1.15
   sn-glycerol-3-phosphate + tridecanoyl-CoA -> 1-acylglycerol-3P-tridec + CoA  (cytosol)
   Genes: GPAT3

229. MAR00487_EXP_3, EC 2.3.1.15
   sn-glycerol-3-phosphate + tridecanoyl-CoA -> 1-acylglycerol-3P-tridec + CoA  (cytosol)
   Genes: GPAT4

230. MAR00487_EXP_4, EC 2.3.1.15
   sn-glycerol-3-phosphate + tridecanoyl-CoA -> 1-acylglycerol-3P-tridec + CoA  (cytosol)
   Genes: GPAT2

231. MAR00488_EXP_1, EC 2.3.1.15
   myristoyl-CoA + sn-glycerol-3-phosphate -> 1-acylglycerol-3P-myrist + CoA  (cytosol)
   Genes: GPAM

232. MAR00488_EXP_2, EC 2.3.1.15
   myristoyl-CoA + sn-glycerol-3-phosphate -> 1-acylglycerol-3P-myrist + CoA  (cytosol)
   Genes: GPAT3

233. MAR00488_EXP_3, EC 2.3.1.15
   myristoyl-CoA + sn-glycerol-3-phosphate -> 1-acylglycerol-3P-myrist + CoA  (cytosol)
   Genes: GPAT4

234. MAR00488_EXP_4, EC 2.3.1.15
   myristoyl-CoA + sn-glycerol-3-phosphate -> 1-acylglycerol-3P-myrist + CoA  (cytosol)
   Genes: GPAT2

235. MAR00489_EXP_1, EC 2.3.1.15
   (9E)-tetradecenoyl-CoA + sn-glycerol-3-phosphate -> 1-acylglycerol-3P-9-tetrade + CoA  (cytosol)
   Genes: GPAM

236. MAR00489_EXP_2, EC 2.3.1.15
   (9E)-tetradecenoyl-CoA + sn-glycerol-3-phosphate -> 1-acylglycerol-3P-9-tetrade + CoA  (cytosol)
   Genes: GPAT3

237. MAR00489_EXP_3, EC 2.3.1.15
   (9E)-tetradecenoyl-CoA + sn-glycerol-3-phosphate -> 1-acylglycerol-3P-9-tetrade + CoA  (cytosol)
   Genes: GPAT4

238. MAR00489_EXP_4, EC 2.3.1.15
   (9E)-tetradecenoyl-CoA + sn-glycerol-3-phosphate -> 1-acylglycerol-3P-9-tetrade + CoA  (cytosol)
   Genes: GPAT2

239. MAR00490_EXP_1, EC 2.3.1.15
   (7Z)-tetradecenoyl-CoA + sn-glycerol-3-phosphate -> 1-acylglycerol-3P-7-tetrade + CoA  (cytosol)
   Genes: GPAM

240. MAR00490_EXP_2, EC 2.3.1.15
   (7Z)-tetradecenoyl-CoA + sn-glycerol-3-phosphate -> 1-acylglycerol-3P-7-tetrade + CoA  (cytosol)
   Genes: GPAT3

241. MAR00490_EXP_3, EC 2.3.1.15
   (7Z)-tetradecenoyl-CoA + sn-glycerol-3-phosphate -> 1-acylglycerol-3P-7-tetrade + CoA  (cytosol)
   Genes: GPAT4

242. MAR00490_EXP_4, EC 2.3.1.15
   (7Z)-tetradecenoyl-CoA + sn-glycerol-3-phosphate -> 1-acylglycerol-3P-7-tetrade + CoA  (cytosol)
   Genes: GPAT2

243. MAR00491_EXP_1, EC 2.3.1.15
   5-tetradecenoyl-CoA + sn-glycerol-3-phosphate -> 1-acylglycerol-3P-5-tetrade + CoA  (cytosol)
   Genes: GPAM

244. MAR00491_EXP_2, EC 2.3.1.15
   5-tetradecenoyl-CoA + sn-glycerol-3-phosphate -> 1-acylglycerol-3P-5-tetrade + CoA  (cytosol)
   Genes: GPAT3

245. MAR00491_EXP_3, EC 2.3.1.15
   5-tetradecenoyl-CoA + sn-glycerol-3-phosphate -> 1-acylglycerol-3P-5-tetrade + CoA  (cytosol)
   Genes: GPAT4

246. MAR00491_EXP_4, EC 2.3.1.15
   5-tetradecenoyl-CoA + sn-glycerol-3-phosphate -> 1-acylglycerol-3P-5-tetrade + CoA  (cytosol)
   Genes: GPAT2

247. MAR00492_EXP_1, EC 2.3.1.15
   pentadecanoyl-CoA + sn-glycerol-3-phosphate -> 1-acylglycerol-3P-pentade + CoA  (cytosol)
   Genes: GPAM

248. MAR00492_EXP_2, EC 2.3.1.15
   pentadecanoyl-CoA + sn-glycerol-3-phosphate -> 1-acylglycerol-3P-pentade + CoA  (cytosol)
   Genes: GPAT3

249. MAR00492_EXP_3, EC 2.3.1.15
   pentadecanoyl-CoA + sn-glycerol-3-phosphate -> 1-acylglycerol-3P-pentade + CoA  (cytosol)
   Genes: GPAT4

250. MAR00492_EXP_4, EC 2.3.1.15
   pentadecanoyl-CoA + sn-glycerol-3-phosphate -> 1-acylglycerol-3P-pentade + CoA  (cytosol)
   Genes: GPAT2

251. MAR00493_EXP_1, EC 2.3.1.15
   palmitoyl-CoA + sn-glycerol-3-phosphate -> 1-acylglycerol-3P-palm + CoA  (cytosol)
   Genes: GPAM

252. MAR00493_EXP_2, EC 2.3.1.15
   palmitoyl-CoA + sn-glycerol-3-phosphate -> 1-acylglycerol-3P-palm + CoA  (cytosol)
   Genes: GPAT3

253. MAR00493_EXP_3, EC 2.3.1.15
   palmitoyl-CoA + sn-glycerol-3-phosphate -> 1-acylglycerol-3P-palm + CoA  (cytosol)
   Genes: GPAT4

254. MAR00493_EXP_4, EC 2.3.1.15
   palmitoyl-CoA + sn-glycerol-3-phosphate -> 1-acylglycerol-3P-palm + CoA  (cytosol)
   Genes: GPAT2

255. MAR00494_EXP_1, EC 2.3.1.15
   palmitoleoyl-CoA + sn-glycerol-3-phosphate -> 1-acylglycerol-3P-palmn + CoA  (cytosol)
   Genes: GPAM

256. MAR00494_EXP_2, EC 2.3.1.15
   palmitoleoyl-CoA + sn-glycerol-3-phosphate -> 1-acylglycerol-3P-palmn + CoA  (cytosol)
   Genes: GPAT3

257. MAR00494_EXP_3, EC 2.3.1.15
   palmitoleoyl-CoA + sn-glycerol-3-phosphate -> 1-acylglycerol-3P-palmn + CoA  (cytosol)
   Genes: GPAT4

258. MAR00494_EXP_4, EC 2.3.1.15
   palmitoleoyl-CoA + sn-glycerol-3-phosphate -> 1-acylglycerol-3P-palmn + CoA  (cytosol)
   Genes: GPAT2

259. MAR00495_EXP_1, EC 2.3.1.15
   7-hexadecenoyl-CoA + sn-glycerol-3-phosphate -> 1-acylglycerol-3P-7-hexade + CoA  (cytosol)
   Genes: GPAM

260. MAR00495_EXP_2, EC 2.3.1.15
   7-hexadecenoyl-CoA + sn-glycerol-3-phosphate -> 1-acylglycerol-3P-7-hexade + CoA  (cytosol)
   Genes: GPAT3

261. MAR00495_EXP_3, EC 2.3.1.15
   7-hexadecenoyl-CoA + sn-glycerol-3-phosphate -> 1-acylglycerol-3P-7-hexade + CoA  (cytosol)
   Genes: GPAT4

262. MAR00495_EXP_4, EC 2.3.1.15
   7-hexadecenoyl-CoA + sn-glycerol-3-phosphate -> 1-acylglycerol-3P-7-hexade + CoA  (cytosol)
   Genes: GPAT2

263. MAR00496_EXP_1, EC 2.3.1.15
   heptadecanoyl-CoA + sn-glycerol-3-phosphate -> 1-acylglycerol-3P-heptade + CoA  (cytosol)
   Genes: GPAM

264. MAR00496_EXP_2, EC 2.3.1.15
   heptadecanoyl-CoA + sn-glycerol-3-phosphate -> 1-acylglycerol-3P-heptade + CoA  (cytosol)
   Genes: GPAT3

265. MAR00496_EXP_3, EC 2.3.1.15
   heptadecanoyl-CoA + sn-glycerol-3-phosphate -> 1-acylglycerol-3P-heptade + CoA  (cytosol)
   Genes: GPAT4

266. MAR00496_EXP_4, EC 2.3.1.15
   heptadecanoyl-CoA + sn-glycerol-3-phosphate -> 1-acylglycerol-3P-heptade + CoA  (cytosol)
   Genes: GPAT2

267. MAR00497_EXP_1, EC 2.3.1.15
   (10Z)-heptadecenoyl-CoA + sn-glycerol-3-phosphate -> 1-acylglycerol-3P-10-heptade + CoA  (cytosol)
   Genes: GPAM

268. MAR00497_EXP_2, EC 2.3.1.15
   (10Z)-heptadecenoyl-CoA + sn-glycerol-3-phosphate -> 1-acylglycerol-3P-10-heptade + CoA  (cytosol)
   Genes: GPAT3

269. MAR00497_EXP_3, EC 2.3.1.15
   (10Z)-heptadecenoyl-CoA + sn-glycerol-3-phosphate -> 1-acylglycerol-3P-10-heptade + CoA  (cytosol)
   Genes: GPAT4

270. MAR00497_EXP_4, EC 2.3.1.15
   (10Z)-heptadecenoyl-CoA + sn-glycerol-3-phosphate -> 1-acylglycerol-3P-10-heptade + CoA  (cytosol)
   Genes: GPAT2

271. MAR00498_EXP_1, EC 2.3.1.15
   9-heptadecenoyl-CoA + sn-glycerol-3-phosphate -> 1-acylglycerol-3P-9-heptade + CoA  (cytosol)
   Genes: GPAM

272. MAR00498_EXP_2, EC 2.3.1.15
   9-heptadecenoyl-CoA + sn-glycerol-3-phosphate -> 1-acylglycerol-3P-9-heptade + CoA  (cytosol)
   Genes: GPAT3

273. MAR00498_EXP_3, EC 2.3.1.15
   9-heptadecenoyl-CoA + sn-glycerol-3-phosphate -> 1-acylglycerol-3P-9-heptade + CoA  (cytosol)
   Genes: GPAT4

274. ATP:glycerol 3-phosphotransferase, EC 2.7.1.30
   ATP + glycerol -> ADP + H+ + sn-glycerol-3-phosphate  (cytosol)
   Genes: GK

275. MAR00498_EXP_4, EC 2.3.1.15
   9-heptadecenoyl-CoA + sn-glycerol-3-phosphate -> 1-acylglycerol-3P-9-heptade + CoA  (cytosol)
   Genes: GPAT2

276. MAR00499_EXP_1, EC 2.3.1.15
   sn-glycerol-3-phosphate + stearoyl-CoA -> 1-acylglycerol-3P-stea + CoA  (cytosol)
   Genes: GPAM

277. MAR00499_EXP_2, EC 2.3.1.15
   sn-glycerol-3-phosphate + stearoyl-CoA -> 1-acylglycerol-3P-stea + CoA  (cytosol)
   Genes: GPAT3

278. MAR00499_EXP_3, EC 2.3.1.15
   sn-glycerol-3-phosphate + stearoyl-CoA -> 1-acylglycerol-3P-stea + CoA  (cytosol)
   Genes: GPAT4

279. MAR00499_EXP_4, EC 2.3.1.15
   sn-glycerol-3-phosphate + stearoyl-CoA -> 1-acylglycerol-3P-stea + CoA  (cytosol)
   Genes: GPAT2

280. MAR00500_EXP_1, EC 2.3.1.15
   (13Z)-octadecenoyl-CoA + sn-glycerol-3-phosphate -> 1-acylglycerol-3P-13-octade + CoA  (cytosol)
   Genes: GPAM

281. MAR00500_EXP_2, EC 2.3.1.15
   (13Z)-octadecenoyl-CoA + sn-glycerol-3-phosphate -> 1-acylglycerol-3P-13-octade + CoA  (cytosol)
   Genes: GPAT3

282. MAR00500_EXP_3, EC 2.3.1.15
   (13Z)-octadecenoyl-CoA + sn-glycerol-3-phosphate -> 1-acylglycerol-3P-13-octade + CoA  (cytosol)
   Genes: GPAT4

283. MAR00500_EXP_4, EC 2.3.1.15
   (13Z)-octadecenoyl-CoA + sn-glycerol-3-phosphate -> 1-acylglycerol-3P-13-octade + CoA  (cytosol)
   Genes: GPAT2

284. MAR00501_EXP_1, EC 2.3.1.15
   cis-vaccenoyl-CoA + sn-glycerol-3-phosphate -> 1-acylglycerol-3P-cis-vac + CoA  (cytosol)
   Genes: GPAM

285. MAR00501_EXP_2, EC 2.3.1.15
   cis-vaccenoyl-CoA + sn-glycerol-3-phosphate -> 1-acylglycerol-3P-cis-vac + CoA  (cytosol)
   Genes: GPAT3

286. MAR00501_EXP_3, EC 2.3.1.15
   cis-vaccenoyl-CoA + sn-glycerol-3-phosphate -> 1-acylglycerol-3P-cis-vac + CoA  (cytosol)
   Genes: GPAT4

287. MAR00501_EXP_4, EC 2.3.1.15
   cis-vaccenoyl-CoA + sn-glycerol-3-phosphate -> 1-acylglycerol-3P-cis-vac + CoA  (cytosol)
   Genes: GPAT2

288. MAR00502_EXP_1, EC 2.3.1.15
   oleoyl-CoA + sn-glycerol-3-phosphate -> 1-acylglycerol-3P-ol + CoA  (cytosol)
   Genes: GPAM

289. MAR00502_EXP_2, EC 2.3.1.15
   oleoyl-CoA + sn-glycerol-3-phosphate -> 1-acylglycerol-3P-ol + CoA  (cytosol)
   Genes: GPAT3

290. MAR00502_EXP_3, EC 2.3.1.15
   oleoyl-CoA + sn-glycerol-3-phosphate -> 1-acylglycerol-3P-ol + CoA  (cytosol)
   Genes: GPAT4

291. MAR00502_EXP_4, EC 2.3.1.15
   oleoyl-CoA + sn-glycerol-3-phosphate -> 1-acylglycerol-3P-ol + CoA  (cytosol)
   Genes: GPAT2

292. MAR00503_EXP_1, EC 2.3.1.15
   (9E)-octadecenoyl-CoA + sn-glycerol-3-phosphate -> 1-acylglycerol-3P-9-octade + CoA  (cytosol)
   Genes: GPAM

293. MAR00503_EXP_2, EC 2.3.1.15
   (9E)-octadecenoyl-CoA + sn-glycerol-3-phosphate -> 1-acylglycerol-3P-9-octade + CoA  (cytosol)
   Genes: GPAT3

294. MAR00503_EXP_3, EC 2.3.1.15
   (9E)-octadecenoyl-CoA + sn-glycerol-3-phosphate -> 1-acylglycerol-3P-9-octade + CoA  (cytosol)
   Genes: GPAT4

295. MAR00503_EXP_4, EC 2.3.1.15
   (9E)-octadecenoyl-CoA + sn-glycerol-3-phosphate -> 1-acylglycerol-3P-9-octade + CoA  (cytosol)
   Genes: GPAT2

296. MAR00504_EXP_1, EC 2.3.1.15
   (7Z)-octadecenoyl-CoA + sn-glycerol-3-phosphate -> 1-acylglycerol-3P-7-octade + CoA  (cytosol)
   Genes: GPAM

297. MAR00504_EXP_2, EC 2.3.1.15
   (7Z)-octadecenoyl-CoA + sn-glycerol-3-phosphate -> 1-acylglycerol-3P-7-octade + CoA  (cytosol)
   Genes: GPAT3

298. MAR00504_EXP_3, EC 2.3.1.15
   (7Z)-octadecenoyl-CoA + sn-glycerol-3-phosphate -> 1-acylglycerol-3P-7-octade + CoA  (cytosol)
   Genes: GPAT4

299. MAR00504_EXP_4, EC 2.3.1.15
   (7Z)-octadecenoyl-CoA + sn-glycerol-3-phosphate -> 1-acylglycerol-3P-7-octade + CoA  (cytosol)
   Genes: GPAT2

300. MAR00505_EXP_1, EC 2.3.1.15
   (6Z,9Z)-octadecadienoyl-CoA + sn-glycerol-3-phosphate -> 1-acylglycerol-3P-6,9-octa + CoA  (cytosol)
   Genes: GPAM

301. MAR00505_EXP_2, EC 2.3.1.15
   (6Z,9Z)-octadecadienoyl-CoA + sn-glycerol-3-phosphate -> 1-acylglycerol-3P-6,9-octa + CoA  (cytosol)
   Genes: GPAT3

302. MAR00505_EXP_3, EC 2.3.1.15
   (6Z,9Z)-octadecadienoyl-CoA + sn-glycerol-3-phosphate -> 1-acylglycerol-3P-6,9-octa + CoA  (cytosol)
   Genes: GPAT4

303. MAR00505_EXP_4, EC 2.3.1.15
   (6Z,9Z)-octadecadienoyl-CoA + sn-glycerol-3-phosphate -> 1-acylglycerol-3P-6,9-octa + CoA  (cytosol)
   Genes: GPAT2

304. MAR00506_EXP_1, EC 2.3.1.15
   nonadecanoyl-CoA + sn-glycerol-3-phosphate -> 1-acylglycerol-3P-nanode + CoA  (cytosol)
   Genes: GPAM

305. MAR00506_EXP_2, EC 2.3.1.15
   nonadecanoyl-CoA + sn-glycerol-3-phosphate -> 1-acylglycerol-3P-nanode + CoA  (cytosol)
   Genes: GPAT3

306. MAR00506_EXP_3, EC 2.3.1.15
   nonadecanoyl-CoA + sn-glycerol-3-phosphate -> 1-acylglycerol-3P-nanode + CoA  (cytosol)
   Genes: GPAT4

307. MAR00506_EXP_4, EC 2.3.1.15
   nonadecanoyl-CoA + sn-glycerol-3-phosphate -> 1-acylglycerol-3P-nanode + CoA  (cytosol)
   Genes: GPAT2

308. MAR00507_EXP_1, EC 2.3.1.15
   eicosanoyl-CoA + sn-glycerol-3-phosphate -> 1-acylglycerol-3P-eico + CoA  (cytosol)
   Genes: GPAM

309. MAR00507_EXP_2, EC 2.3.1.15
   eicosanoyl-CoA + sn-glycerol-3-phosphate -> 1-acylglycerol-3P-eico + CoA  (cytosol)
   Genes: GPAT3

310. MAR00507_EXP_3, EC 2.3.1.15
   eicosanoyl-CoA + sn-glycerol-3-phosphate -> 1-acylglycerol-3P-eico + CoA  (cytosol)
   Genes: GPAT4

311. MAR00507_EXP_4, EC 2.3.1.15
   eicosanoyl-CoA + sn-glycerol-3-phosphate -> 1-acylglycerol-3P-eico + CoA  (cytosol)
   Genes: GPAT2

312. MAR00508_EXP_1, EC 2.3.1.15
   (13Z)-eicosenoyl-CoA + sn-glycerol-3-phosphate -> 1-acylglycerol-3P-13-eicose + CoA  (cytosol)
   Genes: GPAM

313. MAR00508_EXP_2, EC 2.3.1.15
   (13Z)-eicosenoyl-CoA + sn-glycerol-3-phosphate -> 1-acylglycerol-3P-13-eicose + CoA  (cytosol)
   Genes: GPAT3

314. MAR00508_EXP_3, EC 2.3.1.15
   (13Z)-eicosenoyl-CoA + sn-glycerol-3-phosphate -> 1-acylglycerol-3P-13-eicose + CoA  (cytosol)
   Genes: GPAT4

315. MAR00508_EXP_4, EC 2.3.1.15
   (13Z)-eicosenoyl-CoA + sn-glycerol-3-phosphate -> 1-acylglycerol-3P-13-eicose + CoA  (cytosol)
   Genes: GPAT2

316. MAR00509_EXP_1, EC 2.3.1.15
   (11Z)-eicosenoyl-CoA + sn-glycerol-3-phosphate -> 1-acylglycerol-3P-11-eico + CoA  (cytosol)
   Genes: GPAM

317. MAR00509_EXP_2, EC 2.3.1.15
   (11Z)-eicosenoyl-CoA + sn-glycerol-3-phosphate -> 1-acylglycerol-3P-11-eico + CoA  (cytosol)
   Genes: GPAT3

318. MAR00509_EXP_3, EC 2.3.1.15
   (11Z)-eicosenoyl-CoA + sn-glycerol-3-phosphate -> 1-acylglycerol-3P-11-eico + CoA  (cytosol)
   Genes: GPAT4

319. MAR00509_EXP_4, EC 2.3.1.15
   (11Z)-eicosenoyl-CoA + sn-glycerol-3-phosphate -> 1-acylglycerol-3P-11-eico + CoA  (cytosol)
   Genes: GPAT2

320. MAR00510_EXP_1, EC 2.3.1.15
   9-eicosenoyl-CoA + sn-glycerol-3-phosphate -> 1-acylglycerol-3P-9-eicose + CoA  (cytosol)
   Genes: GPAM

321. MAR00510_EXP_2, EC 2.3.1.15
   9-eicosenoyl-CoA + sn-glycerol-3-phosphate -> 1-acylglycerol-3P-9-eicose + CoA  (cytosol)
   Genes: GPAT3

322. MAR00510_EXP_3, EC 2.3.1.15
   9-eicosenoyl-CoA + sn-glycerol-3-phosphate -> 1-acylglycerol-3P-9-eicose + CoA  (cytosol)
   Genes: GPAT4

323. MAR00510_EXP_4, EC 2.3.1.15
   9-eicosenoyl-CoA + sn-glycerol-3-phosphate -> 1-acylglycerol-3P-9-eicose + CoA  (cytosol)
   Genes: GPAT2

324. MAR00511_EXP_1, EC 2.3.1.15
   (8Z,11Z)-eicosadienoyl-CoA + sn-glycerol-3-phosphate -> 1-acylglycerol-3P-8,11-eico + CoA  (cytosol)
   Genes: GPAM

325. ATP:glycerol 3-phosphotransferase, EC 2.7.1.30
   ATP + glycerol -> ADP + H+ + sn-glycerol-3-phosphate  (cytosol)
   Genes: GK3

326. MAR00511_EXP_2, EC 2.3.1.15
   (8Z,11Z)-eicosadienoyl-CoA + sn-glycerol-3-phosphate -> 1-acylglycerol-3P-8,11-eico + CoA  (cytosol)
   Genes: GPAT3

327. MAR00511_EXP_3, EC 2.3.1.15
   (8Z,11Z)-eicosadienoyl-CoA + sn-glycerol-3-phosphate -> 1-acylglycerol-3P-8,11-eico + CoA  (cytosol)
   Genes: GPAT4

328. MAR00511_EXP_4, EC 2.3.1.15
   (8Z,11Z)-eicosadienoyl-CoA + sn-glycerol-3-phosphate -> 1-acylglycerol-3P-8,11-eico + CoA  (cytosol)
   Genes: GPAT2

329. MAR00512_EXP_1, EC 2.3.1.15
   (5Z,8Z,11Z)-eicosatrienoyl-CoA + sn-glycerol-3-phosphate -> 1-acylglycerol-3P-5,8,11-eico + CoA  (cytosol)
   Genes: GPAM

330. MAR00512_EXP_2, EC 2.3.1.15
   (5Z,8Z,11Z)-eicosatrienoyl-CoA + sn-glycerol-3-phosphate -> 1-acylglycerol-3P-5,8,11-eico + CoA  (cytosol)
   Genes: GPAT3

331. MAR00512_EXP_3, EC 2.3.1.15
   (5Z,8Z,11Z)-eicosatrienoyl-CoA + sn-glycerol-3-phosphate -> 1-acylglycerol-3P-5,8,11-eico + CoA  (cytosol)
   Genes: GPAT4

332. MAR00512_EXP_4, EC 2.3.1.15
   (5Z,8Z,11Z)-eicosatrienoyl-CoA + sn-glycerol-3-phosphate -> 1-acylglycerol-3P-5,8,11-eico + CoA  (cytosol)
   Genes: GPAT2

333. MAR00513_EXP_1, EC 2.3.1.15
   heneicosanoyl-CoA + sn-glycerol-3-phosphate -> 1-acylglycerol-3P-heneico + CoA  (cytosol)
   Genes: GPAM

334. MAR00513_EXP_2, EC 2.3.1.15
   heneicosanoyl-CoA + sn-glycerol-3-phosphate -> 1-acylglycerol-3P-heneico + CoA  (cytosol)
   Genes: GPAT3

335. MAR00513_EXP_3, EC 2.3.1.15
   heneicosanoyl-CoA + sn-glycerol-3-phosphate -> 1-acylglycerol-3P-heneico + CoA  (cytosol)
   Genes: GPAT4

336. MAR00513_EXP_4, EC 2.3.1.15
   heneicosanoyl-CoA + sn-glycerol-3-phosphate -> 1-acylglycerol-3P-heneico + CoA  (cytosol)
   Genes: GPAT2

337. MAR00514_EXP_1, EC 2.3.1.15
   docosanoyl-CoA + sn-glycerol-3-phosphate -> 1-acylglycerol-3P-docosa + CoA  (cytosol)
   Genes: GPAM

338. MAR00514_EXP_2, EC 2.3.1.15
   docosanoyl-CoA + sn-glycerol-3-phosphate -> 1-acylglycerol-3P-docosa + CoA  (cytosol)
   Genes: GPAT3

339. MAR00514_EXP_3, EC 2.3.1.15
   docosanoyl-CoA + sn-glycerol-3-phosphate -> 1-acylglycerol-3P-docosa + CoA  (cytosol)
   Genes: GPAT4

340. MAR00514_EXP_4, EC 2.3.1.15
   docosanoyl-CoA + sn-glycerol-3-phosphate -> 1-acylglycerol-3P-docosa + CoA  (cytosol)
   Genes: GPAT2

341. MAR00515_EXP_1, EC 2.3.1.15
   (13Z)-docosenoyl-CoA + sn-glycerol-3-phosphate -> 1-acylglycerol-3P-13-docose + CoA  (cytosol)
   Genes: GPAM

342. MAR00515_EXP_2, EC 2.3.1.15
   (13Z)-docosenoyl-CoA + sn-glycerol-3-phosphate -> 1-acylglycerol-3P-13-docose + CoA  (cytosol)
   Genes: GPAT3

343. MAR00515_EXP_3, EC 2.3.1.15
   (13Z)-docosenoyl-CoA + sn-glycerol-3-phosphate -> 1-acylglycerol-3P-13-docose + CoA  (cytosol)
   Genes: GPAT4

344. MAR00515_EXP_4, EC 2.3.1.15
   (13Z)-docosenoyl-CoA + sn-glycerol-3-phosphate -> 1-acylglycerol-3P-13-docose + CoA  (cytosol)
   Genes: GPAT2

345. MAR00516_EXP_1, EC 2.3.1.15
   (11Z)-docosenoyl-CoA + sn-glycerol-3-phosphate -> 1-acylglycerol-3P-11-docose + CoA  (cytosol)
   Genes: GPAM

346. MAR00516_EXP_2, EC 2.3.1.15
   (11Z)-docosenoyl-CoA + sn-glycerol-3-phosphate -> 1-acylglycerol-3P-11-docose + CoA  (cytosol)
   Genes: GPAT3

347. MAR00516_EXP_3, EC 2.3.1.15
   (11Z)-docosenoyl-CoA + sn-glycerol-3-phosphate -> 1-acylglycerol-3P-11-docose + CoA  (cytosol)
   Genes: GPAT4

348. MAR00516_EXP_4, EC 2.3.1.15
   (11Z)-docosenoyl-CoA + sn-glycerol-3-phosphate -> 1-acylglycerol-3P-11-docose + CoA  (cytosol)
   Genes: GPAT2

349. MAR00517_EXP_1, EC 2.3.1.15
   sn-glycerol-3-phosphate + tricosanoyl-CoA -> 1-acylglycerol-3P-trico + CoA  (cytosol)
   Genes: GPAM

350. MAR00517_EXP_2, EC 2.3.1.15
   sn-glycerol-3-phosphate + tricosanoyl-CoA -> 1-acylglycerol-3P-trico + CoA  (cytosol)
   Genes: GPAT3

351. MAR00517_EXP_3, EC 2.3.1.15
   sn-glycerol-3-phosphate + tricosanoyl-CoA -> 1-acylglycerol-3P-trico + CoA  (cytosol)
   Genes: GPAT4

352. MAR00517_EXP_4, EC 2.3.1.15
   sn-glycerol-3-phosphate + tricosanoyl-CoA -> 1-acylglycerol-3P-trico + CoA  (cytosol)
   Genes: GPAT2

353. MAR00518_EXP_1, EC 2.3.1.15
   sn-glycerol-3-phosphate + tetracosanoyl-CoA -> 1-acylglycerol-3P-tetraco + CoA  (cytosol)
   Genes: GPAM

354. MAR00518_EXP_2, EC 2.3.1.15
   sn-glycerol-3-phosphate + tetracosanoyl-CoA -> 1-acylglycerol-3P-tetraco + CoA  (cytosol)
   Genes: GPAT3

355. MAR00518_EXP_3, EC 2.3.1.15
   sn-glycerol-3-phosphate + tetracosanoyl-CoA -> 1-acylglycerol-3P-tetraco + CoA  (cytosol)
   Genes: GPAT4

356. MAR00518_EXP_4, EC 2.3.1.15
   sn-glycerol-3-phosphate + tetracosanoyl-CoA -> 1-acylglycerol-3P-tetraco + CoA  (cytosol)
   Genes: GPAT2

357. MAR00519_EXP_1, EC 2.3.1.15
   (15Z)-tetracosenoyl-CoA + sn-glycerol-3-phosphate -> 1-acylglycerol-3P-15-tetra + CoA  (cytosol)
   Genes: GPAM

358. MAR00519_EXP_2, EC 2.3.1.15
   (15Z)-tetracosenoyl-CoA + sn-glycerol-3-phosphate -> 1-acylglycerol-3P-15-tetra + CoA  (cytosol)
   Genes: GPAT3

359. MAR00519_EXP_3, EC 2.3.1.15
   (15Z)-tetracosenoyl-CoA + sn-glycerol-3-phosphate -> 1-acylglycerol-3P-15-tetra + CoA  (cytosol)
   Genes: GPAT4

360. MAR00519_EXP_4, EC 2.3.1.15
   (15Z)-tetracosenoyl-CoA + sn-glycerol-3-phosphate -> 1-acylglycerol-3P-15-tetra + CoA  (cytosol)
   Genes: GPAT2

361. MAR00520_EXP_1, EC 2.3.1.15
   hexacosanoyl-CoA + sn-glycerol-3-phosphate -> 1-acylglycerol-3P-hexacosa + CoA  (cytosol)
   Genes: GPAM

362. MAR00520_EXP_2, EC 2.3.1.15
   hexacosanoyl-CoA + sn-glycerol-3-phosphate -> 1-acylglycerol-3P-hexacosa + CoA  (cytosol)
   Genes: GPAT3

363. MAR00520_EXP_3, EC 2.3.1.15
   hexacosanoyl-CoA + sn-glycerol-3-phosphate -> 1-acylglycerol-3P-hexacosa + CoA  (cytosol)
   Genes: GPAT4

364. MAR00520_EXP_4, EC 2.3.1.15
   hexacosanoyl-CoA + sn-glycerol-3-phosphate -> 1-acylglycerol-3P-hexacosa + CoA  (cytosol)
   Genes: GPAT2

365. MAR00521_EXP_1, EC 2.3.1.15
   hexacosenoyl-CoA + sn-glycerol-3-phosphate -> 1-acylglycerol-3P-hexecose + CoA  (cytosol)
   Genes: GPAM

366. MAR00521_EXP_2, EC 2.3.1.15
   hexacosenoyl-CoA + sn-glycerol-3-phosphate -> 1-acylglycerol-3P-hexecose + CoA  (cytosol)
   Genes: GPAT3

367. MAR00521_EXP_3, EC 2.3.1.15
   hexacosenoyl-CoA + sn-glycerol-3-phosphate -> 1-acylglycerol-3P-hexecose + CoA  (cytosol)
   Genes: GPAT4

368. MAR00521_EXP_4, EC 2.3.1.15
   hexacosenoyl-CoA + sn-glycerol-3-phosphate -> 1-acylglycerol-3P-hexecose + CoA  (cytosol)
   Genes: GPAT2

369. MAR00522_EXP_1, EC 2.3.1.15
   linolenoyl-CoA + sn-glycerol-3-phosphate -> 1-acylglycerol-3P-linolen + CoA  (cytosol)
   Genes: GPAM

370. MAR00522_EXP_2, EC 2.3.1.15
   linolenoyl-CoA + sn-glycerol-3-phosphate -> 1-acylglycerol-3P-linolen + CoA  (cytosol)
   Genes: GPAT3

371. MAR00522_EXP_3, EC 2.3.1.15
   linolenoyl-CoA + sn-glycerol-3-phosphate -> 1-acylglycerol-3P-linolen + CoA  (cytosol)
   Genes: GPAT4

372. MAR00522_EXP_4, EC 2.3.1.15
   linolenoyl-CoA + sn-glycerol-3-phosphate -> 1-acylglycerol-3P-linolen + CoA  (cytosol)
   Genes: GPAT2

373. MAR00523_EXP_1, EC 2.3.1.15
   (6Z,9Z,12Z,15Z)-octadecatetraenoyl-CoA + sn-glycerol-3-phosphate -> 1-acylglycerol-3P-6,9,12,15-octa + CoA  (cytosol)
   Genes: GPAM

374. MAR00523_EXP_2, EC 2.3.1.15
   (6Z,9Z,12Z,15Z)-octadecatetraenoyl-CoA + sn-glycerol-3-phosphate -> 1-acylglycerol-3P-6,9,12,15-octa + CoA  (cytosol)
   Genes: GPAT3

375. MAR00523_EXP_3, EC 2.3.1.15
   (6Z,9Z,12Z,15Z)-octadecatetraenoyl-CoA + sn-glycerol-3-phosphate -> 1-acylglycerol-3P-6,9,12,15-octa + CoA  (cytosol)
   Genes: GPAT4

376. glycerol:NADP+ oxidoreductase (reversible), EC 1.1.1.1, 1.1.1.2, 1.1.1.21, 1.1.1.72
   glycerol + NADP+ -> glyceraldehyde + H+ + NADPH  (cytosol)
   Genes: AKR1B1

377. glycerol:NADP+ oxidoreductase, EC 1.1.1.1, 1.1.1.2, 1.1.1.21, 1.1.1.72
   glyceraldehyde + H+ + NADPH -> glycerol + NADP+  (cytosol)
   Genes: AKR1B1

378. glycerol:NADP+ oxidoreductase (reversible), EC 1.1.1.1, 1.1.1.2, 1.1.1.21, 1.1.1.72
   glycerol + NADP+ -> glyceraldehyde + H+ + NADPH  (cytosol)
   Genes: ADH1C

379. glycerol:NADP+ oxidoreductase, EC 1.1.1.1, 1.1.1.2, 1.1.1.21, 1.1.1.72
   glyceraldehyde + H+ + NADPH -> glycerol + NADP+  (cytosol)
   Genes: ADH1C

380. glycerol:NADP+ oxidoreductase (reversible), EC 1.1.1.1, 1.1.1.2, 1.1.1.21, 1.1.1.72
   glycerol + NADP+ -> glyceraldehyde + H+ + NADPH  (cytosol)
   Genes: AKR1A1

381. glycerol:NADP+ oxidoreductase, EC 1.1.1.1, 1.1.1.2, 1.1.1.21, 1.1.1.72
   glyceraldehyde + H+ + NADPH -> glycerol + NADP+  (cytosol)
   Genes: AKR1A1

382. glycerol:NADP+ oxidoreductase (reversible), EC 1.1.1.1, 1.1.1.2, 1.1.1.21, 1.1.1.72
   glycerol + NADP+ -> glyceraldehyde + H+ + NADPH  (cytosol)
   Genes: ADH6

383. glycerol:NADP+ oxidoreductase, EC 1.1.1.1, 1.1.1.2, 1.1.1.21, 1.1.1.72
   glyceraldehyde + H+ + NADPH -> glycerol + NADP+  (cytosol)
   Genes: ADH6

384. glycerol:NADP+ oxidoreductase (reversible), EC 1.1.1.1, 1.1.1.2, 1.1.1.21, 1.1.1.72
   glycerol + NADP+ -> glyceraldehyde + H+ + NADPH  (cytosol)
   Genes: ADH1A

385. glycerol:NADP+ oxidoreductase, EC 1.1.1.1, 1.1.1.2, 1.1.1.21, 1.1.1.72
   glyceraldehyde + H+ + NADPH -> glycerol + NADP+  (cytosol)
   Genes: ADH1A

386. glycerol:NADP+ oxidoreductase (reversible), EC 1.1.1.1, 1.1.1.2, 1.1.1.21, 1.1.1.72
   glycerol + NADP+ -> glyceraldehyde + H+ + NADPH  (cytosol)
   Genes: ADH7

387. glycerol:NADP+ oxidoreductase, EC 1.1.1.1, 1.1.1.2, 1.1.1.21, 1.1.1.72
   glyceraldehyde + H+ + NADPH -> glycerol + NADP+  (cytosol)
   Genes: ADH7

388. glycerol:NADP+ oxidoreductase (reversible), EC 1.1.1.1, 1.1.1.2, 1.1.1.21, 1.1.1.72
   glycerol + NADP+ -> glyceraldehyde + H+ + NADPH  (cytosol)
   Genes: ADH1B

389. glycerol:NADP+ oxidoreductase, EC 1.1.1.1, 1.1.1.2, 1.1.1.21, 1.1.1.72
   glyceraldehyde + H+ + NADPH -> glycerol + NADP+  (cytosol)
   Genes: ADH1B

390. glycerol:NADP+ oxidoreductase (reversible), EC 1.1.1.1, 1.1.1.2, 1.1.1.21, 1.1.1.72
   glycerol + NADP+ -> glyceraldehyde + H+ + NADPH  (cytosol)
   Genes: ADH5

391. glycerol:NADP+ oxidoreductase, EC 1.1.1.1, 1.1.1.2, 1.1.1.21, 1.1.1.72
   glyceraldehyde + H+ + NADPH -> glycerol + NADP+  (cytosol)
   Genes: ADH5

392. glycerol:NADP+ oxidoreductase (reversible), EC 1.1.1.1, 1.1.1.2, 1.1.1.21, 1.1.1.72
   glycerol + NADP+ -> glyceraldehyde + H+ + NADPH  (cytosol)
   Genes: AKR1B10

393. glycerol:NADP+ oxidoreductase, EC 1.1.1.1, 1.1.1.2, 1.1.1.21, 1.1.1.72
   glyceraldehyde + H+ + NADPH -> glycerol + NADP+  (cytosol)
   Genes: AKR1B10

394. glycerol:NADP+ oxidoreductase (reversible), EC 1.1.1.1, 1.1.1.2, 1.1.1.21, 1.1.1.72
   glycerol + NADP+ -> glyceraldehyde + H+ + NADPH  (cytosol)
   Genes: ADH4

395. glycerol:NADP+ oxidoreductase, EC 1.1.1.1, 1.1.1.2, 1.1.1.21, 1.1.1.72
   glyceraldehyde + H+ + NADPH -> glycerol + NADP+  (cytosol)
   Genes: ADH4

396. (reversible), EC 3.1.-.-
   glycerol + H+ + prostaglandin E2 -> H2O + prostaglandin-PGE2-glyceryl ester  (cytosol)

397. MAR01341, EC 3.1.-.-
   H2O + prostaglandin-PGE2-glyceryl ester -> glycerol + H+ + prostaglandin E2  (cytosol)

398. (reversible), EC 3.1.-.-
   glycerol + H+ + prostaglandin E2 -> H2O + prostaglandin-PGE2-1-glyceryl ester  (cytosol)